Lysine metabolism in an organism or community that the file does not name
Subsystem of SRR9220057.asm1 (Gibbons-Lab/2021_microbiome_course_data), a genome-scale metabolic model of an organism or community that the file does not name. It holds 11 reactions and 11 genes.
The model file names no subsystems; reactions are grouped by the subsystem or pathway that their identifiers have in BiGG, VMH, KEGG or MetaCyc, so a group may be only a fragment of its pathway.

reaction | equation | compartment | EC | gene rule | PMID
APTNAT: 5-aminopentanoate:2-oxoglutarate aminotransferase | 5-Aminopentanoate + 2-Oxoglutarate ⇌ L-Glutamate + 5-Oxopentanoate | cytosol | 2.6.1.48 | k141_710_6 | -
OXPTNDH: Glutarate-semialdehyde:NAD+ oxidoreductase | H2O + Nicotinamide adenine dinucleotide + 5-Oxopentanoate ⇌ Glutarate + 2 H+ + Nicotinamide adenine dinucleotide - reduced | cytosol | 1.2.1.20 | k141_710_5 or k141_998_2 | -
GLCOAS: Glutaryl-CoA synthetase | ATP + Coenzyme A + Glutarate → ADP + Glutaryl-CoA mitochondria + Phosphate | cytosol | 6.2.1.6 | k141_2522_159 | -
GLCOASYNT: Glutaryl CoAdihydrolipoamide S succinyltransferase | S-Glutaryldihydrolipoamide + Coenzyme A ⇌ Dihydrolipoamide + Glutaryl-CoA mitochondria | cytosol | 2.3.1.61 | k141_2522_161 or k141_2522_162 | -
GLUTCOADHc: Glutaryl-CoA dehydrogenase (citosol) | Flavin adenine dinucleotide oxidized + Glutaryl-CoA mitochondria + H+ → Crotonoyl-CoA + CO2 + Flavin adenine dinucleotide reduced | cytosol | 1.3.8.6, 1.3.99.7 | k141_2667_80 | -
GLUTARH: Glutarate hydroxylase | 2-Oxoglutarate + Glutarate + O2 → (S)-2-Hydroxyglutarate + CO2 + Succinate | cytosol | - | k141_710_3 | -
LYSRC: Lysine racemase | L-Lysine ⇌ D-Lysine | cytosol | 5.1.1.5, 5.1.1.9 | k141_796_20 | -
DLYSAD: D Amino acid dehydrogenase | Flavin adenine dinucleotide oxidized + H2O + D-Lysine → 6-Amino-2-oxohexanoate + Flavin adenine dinucleotide reduced + Ammonium | cytosol | - | k141_99_22 | -
DLYSOXGAT: D Lysine2 oxoglutarate aminotransferase | 2-Oxoglutarate + D-Lysine ⇌ 6-Amino-2-oxohexanoate + D-Glutamate | cytosol | - | k141_796_19 | -
DLYSPYRAT: D Lysinepyruvate aminotransferase | D-Lysine + Pyruvate ⇌ 6-Amino-2-oxohexanoate + D-Alanine | cytosol | - | k141_796_19 | -
OXOADLR: 2 Oxoadipatelipoamde 2 oxidoreductase decarboxylating and acceptor succinylating | 2 Oxoadipate + H+ + Lipoamide → S-Glutaryldihydrolipoamide + CO2 | cytosol | 1.2.4.2 | k141_2522_161 | -